One subsystem of SRR9220022.asm1 (Gibbons-Lab/2021_microbiome_course_data), a genome-scale metabolic model of an organism or community that the file does not name: 4 reactions and 2 genes.
The model file names no subsystems; reactions are grouped by the subsystem or pathway that their identifiers have in BiGG, VMH, KEGG or MetaCyc, so a group may be only a fragment of its pathway.

1. GDP mannose 6 dehydrogenase
   GDP-D-mannose + H2O + 2 NAD+ => GDP D mannuronate + 3 H+ + 2 NADH  (cytosol)
   Genes: k141_99_8

2. Prealginate biosynthesis from KT2440
   5 GDP D mannuronate [cytosol] + H2O [cytosol] => 5 GDP [cytosol] + 5 H+ [periplasm] + Prealginate KT2440 beta 1 4 linked copolymers of beta D mannuronic acid 5 units [periplasm]

3. O Acetylation of Alginate  5 units   acetyl coa dependent
   5 Acetyl-CoA [cytosol] + Prealginate KT2440 beta 1 4 linked copolymers of beta D mannuronic acid 5 units [periplasm] => Alginate 5 units of D mannuronate completelly acetylated [periplasm] + 5 CoA [cytosol]
   Genes: k141_70_2

4. Alginate secretion  AlgE dependent
   Alginate 5 units of D mannuronate completelly acetylated [periplasm] => Alginate 5 units of D mannuronate completelly acetylated [extracellular space]

Genes: k141_70_2, k141_99_8

Subsystem: Alginate biosynthesis